GCA_025147325.1 (dienerlab/2026_strain_course): EXC-STARCH-N27
Organism: an organism or community that the file does not name
17 reactions and 11 genes.

1. ATP phosphohydrolase (protein-secreting), EC 7.1.2.2
   H2O + ATP → H+ + ADP + Phosphate  (cytosol)
   Genes: CP102262_1_2167 or CP102262_1_2440 or CP102262_1_1840 or CP102262_1_2744

2. alpha-amylase, EC 3.2.1.1
   Starch ⇌ Dextrin  (cytosol)
   Genes: CP102262_1_1482 or CP102262_1_941 or CP102262_1_946

3. beta-amylase (exo, acting on 4 maltose residues at non-reducing end), EC 3.2.1.2
   4 H2O + starch (n=27, 3xalpha1-6, 23xalpha1-4)-e0 → 4 Maltose + starch (n=19, 3xalpha1-6, 15xalpha1-4)-e0  (extracellular space)

4. Maltose-ABC transport, EC 3.6.3.18, 3.6.3.19, 3.A.1.1.-
   H2O [cytosol] + ATP [cytosol] + Maltose [extracellular space] → H+ [cytosol] + Maltose [cytosol] + ADP [cytosol] + Phosphate [cytosol]
   Genes: CP102262_1_2744

5. Pullulanase (exo, acting on n19-Starch with 3 alpha1-4 bonds), EC 3.2.1.41
   3 H2O + starch (n=19, 3xalpha1-6, 15xalpha1-4)-e0 → 2 D-Glucose + Maltohexaose-e0 + Maltoundecaose-e0  (extracellular space)
   Genes: CP102262_1_1510

6. alpha or beta glcosidase (acting on maltoundecaose), EC 3.2.1.1
   5 H2O + Maltoundecaose-e0 → 5 Maltose + D-Glucose  (extracellular space)
   Genes: CP102262_1_1482 or CP102262_1_941 or CP102262_1_946

7. gamma-amylase (exo, acting on Maltoundecaose), EC 3.2.1.3
   10 H2O + Maltoundecaose-e0 → 11 D-Glucose  (extracellular space)
   Genes: CP102262_1_1373 or CP102262_1_1714 or CP102262_1_2877

8. alpha or beta glcosidase (acting on maltohexose), EC 3.2.1.1
   2 H2O + Maltohexaose-e0 → 3 Maltose  (extracellular space)
   Genes: CP102262_1_1482 or CP102262_1_941 or CP102262_1_946

9. gamma-amylase (exo, acting on Maltohexaose), EC 3.2.1.3
   5 H2O + Maltohexaose-e0 → 6 D-Glucose  (extracellular space)
   Genes: CP102262_1_1373 or CP102262_1_1714 or CP102262_1_2877

10. gamma-amylase (exo, acting on n=19 starch), EC 3.2.1.3
   18 H2O + starch (n=19, 3xalpha1-6, 15xalpha1-4)-e0 → 19 D-Glucose  (extracellular space)
   Genes: CP102262_1_1373 or CP102262_1_1714 or CP102262_1_2877

11. gamma-amylase (exo, acting on n=27 starch), EC 3.2.1.3
   26 H2O + starch (n=27, 3xalpha1-6, 23xalpha1-4)-e0 → 27 D-Glucose  (extracellular space)
   Genes: CP102262_1_1373 or CP102262_1_1714 or CP102262_1_2877

12. Pullulanase (exo, acting on n27-Starch with 3 alpha1-4 bonds), EC 3.2.1.41
   3 H2O + starch (n=27, 3xalpha1-6, 23xalpha1-4)-e0 → 2 Amylotriose + Maltotridecaose-e0 + Maltooctaose-e0  (extracellular space)
   Genes: CP102262_1_1510

13. ATP phosphohydrolase (disaccharide-importing), EC 7.5.2.1
   H2O [cytosol] + ATP [cytosol] + Amylotriose [extracellular space] → H+ [cytosol] + ADP [cytosol] + Phosphate [cytosol] + Amylotriose [cytosol]
   Genes: CP102262_1_2744

14. alpha or beta glcosidase (acting on maltooctaose), EC 3.2.1.1
   3 H2O + Maltooctaose-e0 → 4 Maltose  (extracellular space)
   Genes: CP102262_1_1482 or CP102262_1_941 or CP102262_1_946

15. gamma-amylase (exo, acting on Maltooctaose), EC 3.2.1.3
   7 H2O + Maltooctaose-e0 → 8 D-Glucose  (extracellular space)
   Genes: CP102262_1_1373 or CP102262_1_1714 or CP102262_1_2877

16. alpha or beta glcosidase (acting on maltotridecaose), EC 3.2.1.1
   6 H2O + Maltotridecaose-e0 → 6 Maltose + D-Glucose  (extracellular space)
   Genes: CP102262_1_1482 or CP102262_1_941 or CP102262_1_946

17. gamma-amylase (exo, acting on maltotridecaose), EC 3.2.1.3
   12 H2O + Maltotridecaose-e0 → 13 D-Glucose  (extracellular space)
   Genes: CP102262_1_1373 or CP102262_1_1714 or CP102262_1_2877

Genes: CP102262_1_2167, CP102262_1_2440, CP102262_1_1840, CP102262_1_2744, CP102262_1_1482, CP102262_1_941, CP102262_1_946, CP102262_1_1373, CP102262_1_1714, CP102262_1_2877, CP102262_1_1510